# Cardiolipin Biosynthesis CL(14:0/14:0/18:0/20:1(11Z)) (PW008213)

Organism: Saccharomyces cerevisiae S288C
Source: YMDB

## Proteins
Probable 1-acyl-sn-glycerol-3-phosphate acyltransferase (SLC1, YDL052C, P33333); Glycerol-3-phosphate O-acyltransferase 1 (GPT1, YBL011W, P32784); Glycerol-3-phosphate O-acyltransferase 2 (GPT2, YKR067W, P36148); Lysophospholipid acyltransferase (ALE1, YOR175C, Q08548); CDP-diacylglycerol--glycerol-3-phosphate 3-phosphatidyltransferase (PGS1, YCL004W, P25578); Phosphatidate cytidylyltransferase (CDS1, YBR029C, P38221); Cardiolipin synthase (CRD1, YDL142C, Q07560); Lipase 5 (TGL5, YOR081C, Q12043); Lipase 4 (TGL4, YKR089C, P36165); Phosphatidylglycerophosphatase GEP4, mitochondrial (GEP4, YHR100C, P38812); Taz1p (N1NWI7); Cld1p (N1P9W4); Mitochondrial distribution and morphology protein 35 (MDM35, YKL053C-A, O60200); Mitochondrial distribution and morphology protein 10 (MDM10, YAL010C, P18409); Maintenance of mitochondrial morphology protein 1 (MMM1, YLL006W, P41800); Mitochondrial distribution and morphology protein 34 (MDM34, YGL219C, P53083); Phosphatidate cytidylyltransferase, mitochondrial (TAM41, YGR046W, P53230); Protein UPS1, mitochondrial (UPS1, YLR193C, Q05776); Lysophosphatidic acid:oleoyl-CoA acyltransferase 1 (LOA1, YPR139C, Q06508); Mitochondrial distribution and morphology protein 12 (MDM12, YOL009C, Q92328)

## Metabolites
Coenzyme A; Glycerol 3-phosphate; Pyrophosphate; LPA(16:0/0:0); Cytidine triphosphate; Palmityl-CoA; Dihydroxyacetone phosphate; Cytidine monophosphate; NADPH; NADP; hexadec-2-enoyl-CoA; palmitoyl-CoA; hydron; water; phosphate; PA(16:0/16:1(9Z)); CL(14:0/14:0/18:0/20:1(11Z)); 1-MLCL(0:0/14:0/14:0/18:0); 2-MLCL(14:0/14:0/18:0/0:0); CDP-DG(14:0/14:0); CDP-DG(18:0/20:1(11Z)); PA(14:0/14:0); PG(14:0/14:0); Glycerone phosphate; PGP(14:0/14:0)

## Reactions of these enzymes among the pathway's metabolites
1. PA(14:0/14:0) + hydron + Cytidine triphosphate => Pyrophosphate + CDP-DG(14:0/14:0); enzyme: Phosphatidate cytidylyltransferase (CDS1), Phosphatidate cytidylyltransferase, mitochondrial (TAM41)
2. CDP-DG(14:0/14:0) + Glycerol 3-phosphate => PGP(14:0/14:0) + hydron + Cytidine monophosphate; enzyme: CDP-diacylglycerol--glycerol-3-phosphate 3-phosphatidyltransferase (PGS1)
3. PGP(14:0/14:0) + water => phosphate + PG(14:0/14:0); enzyme: Phosphatidylglycerophosphatase GEP4, mitochondrial (GEP4)
4. PG(14:0/14:0) + CDP-DG(18:0/20:1(11Z)) => Cytidine monophosphate + Hydrogen Ion + CL(14:0/14:0/18:0/20:1(11Z)); enzyme: Cardiolipin synthase (CRD1)
5. CL(14:0/14:0/18:0/20:1(11Z)) => 1-MLCL(0:0/14:0/14:0/18:0); enzyme: Cld1p (N1P9W4)
6. 2-MLCL(14:0/14:0/18:0/0:0) => CL(14:0/14:0/18:0/20:1(11Z)); enzyme: Taz1p (N1NWI7)